Vitamin B6 metabolism - Variovorax sp. 38R
KEGG pathway vav00750
Organism: Variovorax sp. 38R (Prokaryotes > Bacteria > Betaproteobacteria > Variovorax)
Projected from a reference pathway through KEGG orthologs, so not all of it need apply to this organism.
Only part of this genome's gene assignments is listed here.
Class: Metabolism > Metabolism of cofactors and vitamins

## Reactions
2-Oxo-3-hydroxy-4-phosphobutanoate <=> O-Phospho-4-hydroxy-L-threonine. O-Phospho-4-hydroxy-L-threonine + 2-Oxoglutarate <=> 2-Oxo-3-hydroxy-4-phosphobutanoate + L-Glutamate (R05085, EC 2.6.1.52). Catalysed by phosphoserine aminotransferase: serC (IG196_07915).
3-Amino-2-oxopropyl phosphate => Pyridoxine phosphate. 3-Amino-2-oxopropyl phosphate + 1-Deoxy-D-xylulose 5-phosphate <=> Pyridoxine phosphate + Orthophosphate + 2 H2O (R05838, EC 2.6.99.2). Catalysed by pyridoxine 5-phosphate synthase: IG196_06200.
Pyridoxine phosphate => Pyridoxal phosphate. Pyridoxine phosphate + Oxygen <=> Hydrogen peroxide + Pyridoxal phosphate (R00278, EC 1.4.3.5). Catalysed by pyridoxamine 5'-phosphate oxidase: pdxH (IG196_21520).
Pyridoxine <=> Pyridoxal. Pyridoxine + Oxygen <=> Pyridoxal + Hydrogen peroxide (R01711, EC 1.4.3.5). Catalysed by pyridoxamine 5'-phosphate oxidase: pdxH.
Pyridoxamine phosphate => Pyridoxal phosphate. Pyridoxamine phosphate + H2O + Oxygen <=> Pyridoxal phosphate + Ammonia + Hydrogen peroxide (R00277, EC 1.4.3.5). Catalysed by pyridoxamine 5'-phosphate oxidase: pdxH.
Pyridoxamine <=> Pyridoxal. Pyridoxamine + H2O + Oxygen <=> Pyridoxal + Ammonia + Hydrogen peroxide (R01710, EC 1.4.3.5). Catalysed by pyridoxamine 5'-phosphate oxidase: pdxH.
